One subsystem of GCF_916862475 (apachecolab/GEM-Generation-Pipeline), a genome-scale metabolic model of an organism or community that the file does not name: 3 reactions and 6 genes.
The model file names no subsystems; reactions are grouped by the subsystem or pathway that their identifiers have in BiGG, VMH, KEGG or MetaCyc, so a group may be only a fragment of its pathway.

- H+ [extracellular space] + Potassium [cytosol] -> H+ [cytosol] + Potassium [extracellular space]. Potassium transport out via proton antiport, encoded by WP_228941561.1 or WP_228941562.1 or WP_228941564.1 or WP_228941565.1.
- Nitrite [cytosol] <-> Nitrite [extracellular space]. Nitrite transport, extracellular, encoded by WP_228942942.1.
- Zinc [extracellular space] -> Zinc [cytosol]. Cation Diffusion Facilitator (Cdf) Tcdb:2.A.4.2.3, encoded by WP_228943510.1.

Subsystem: Channel-type facilitator